KBase model GCF_000022965.1: Peptidoglycan biosynthesis
Organism: Bifidobacterium animalis subsp. lactis DSM 10140
7 reactions and 4 genes.
The model file names no subsystems; reactions are grouped by the subsystem or pathway that their identifiers have in BiGG, VMH, KEGG or MetaCyc, so a group may be only a fragment of its pathway.

1. Undecaprenyl-diphosphate phosphohydrolase (rxn03901_c0), EC 3.6.1.27
   H2O + Bactoprenyl diphosphate → Phosphate + 2 H+ + Undecaprenylphosphate  (cytosol)
   Genes: BALAT_RS04135

2. UDPMurAc(oyl-L-Ala-D-gamma-Glu-L-Lys-D-Ala-D-Ala):undecaprenyl-phosphate phospho-N-acetylmuramoyl-pentapeptide-transferase (rxn03903_c0), EC 2.7.8.13
   Undecaprenylphosphate + UDPMurAc(oyl-L-Ala-D-gamma-Glu-L-Lys-D-Ala-D-Ala) ⇌ UMP + MurAc(oyl-L-Ala-D-gamma-Glu-L-Lys-D-Ala-D-Ala)-diphospho- undecaprenol  (cytosol)
   Genes: mraY [BALAT_RS05955]

3. UDP-N-acetylmuramoyl-L-alanyl-gamma-D-glutamyl-meso-2,6-diaminopimeloyl-D-alanyl-D-alanine:undecaprenyl-phosphate phospho-N-acetylmuramoyl-pentapeptide-transferase (rxn03904_c0), EC 2.7.8.13
   Undecaprenylphosphate + UDP-N-acetylmuramoyl-L-alanyl-D-glutamyl-6-carboxy-L-lysyl-D-alanyl- D-alanine ⇌ UMP + Undecaprenyl-diphospho-N-acetylmuramoyl-L-alanyl-D-glutamyl-meso-2-6-diaminopimeloyl-D-alanyl-D-alanine  (cytosol)
   Genes: mraY [BALAT_RS05955]

4. UDP-N-acetyl-D-glucosamine:undecaprenyl-diphospho-N-acetylmuramoyl-L-alanyl-gamma-D-glutamyl-meso-2,6-diaminopimeloyl-D-alanyl-D-alanine 4-beta-N-acetylglucosaminlytransferase (rxn03408_c0), EC 2.4.1.227
   UDP-N-acetylglucosamine + Undecaprenyl-diphospho-N-acetylmuramoyl-L-alanyl-D-glutamyl-meso-2-6-diaminopimeloyl-D-alanyl-D-alanine ⇌ UDP + Undecaprenyl-diphospho-N-acetylmuramoyl--N-acetylglucosamine-L-ala-D-glu-meso-2-6-diaminopimeloyl-D-ala-D-ala  (cytosol)
   Genes: murG [BALAT_RS05940]

5. Undecaprenyl-diphospho-N-acetylmuramoyl-(N-acetylglucosamine)- (rxn03409_c0), EC 6.3.1.2
   ATP + NH3 + Undecaprenyl-diphospho-N-acetylmuramoyl--N-acetylglucosamine-L-ala-D-glu-meso-2-6-diaminopimeloyl-D-ala-D-ala → ADP + Phosphate + H+ + Undecaprenyl-diphospho-N-acetylmuramoyl-(N-acetylglucosamine)-L-alanyl-D-glutaminyl-meso-2,6-diaminopimeloyl-D-alanyl-D-alanine  (cytosol)
   Genes: glnA [BALAT_RS06040] and glnA [BALAT_RS03455]

6. UDP-N-acetyl-D-glucosamine:N-acetyl-alpha-D-muramyl(oyl-L-Ala-gamma-D-Glu-L-Lys-D-Ala-D-Ala)-diphosphoundecaprenol 4-beta-N-acetylglucosaminlytransferase (rxn03933_c0), EC 2.4.1.227
   UDP-N-acetylglucosamine + MurAc(oyl-L-Ala-D-gamma-Glu-L-Lys-D-Ala-D-Ala)-diphospho- undecaprenol ⇌ UDP + Undecaprenyl-diphospho-N-acetylmuramoyl-(N-acetylglucosamine)-L-alanyl-gamma-D-glutamyl-L-lysyl-D-alanyl-D-alanine  (cytosol)
   Genes: murG [BALAT_RS05940]

7. Undecaprenyl-diphospho-N-acetylmuramoyl-(N-acetylglucosamine)-L-alanyl-gamma-D-glutamyl-L-lysyl-D-alanyl-D-alanine:ammonia ligase (ADP-forming) (rxn03407_c0), EC 6.3.5.-
   ATP + NH3 + Undecaprenyl-diphospho-N-acetylmuramoyl-(N-acetylglucosamine)-L-alanyl-gamma-D-glutamyl-L-lysyl-D-alanyl-D-alanine → ADP + Phosphate + H+ + Undecaprenyl-diphospho-N-acetylmuramoyl-(N-acetylglucosamine)-L-alanyl-D-isoglutaminyl-L-lysyl-D-alanyl-D-alanine  (cytosol)
   Genes: glnA [BALAT_RS06040] and glnA [BALAT_RS03455]